Pathway: Tropane, piperidine and pyridine alkaloid biosynthesis - Bradyrhizobium sp. BWC-3-1
KEGG pathway brah00960
Organism: Bradyrhizobium sp. BWC-3-1
Derived from the reference map by orthology, which does not show that the pathway is active here.
Only part of this genome's gene assignments is listed here.
Class: Metabolism > Biosynthesis of other secondary metabolites

Reactions
- L-Phenylalanine <=> Phenylpyruvate. L-Phenylalanine + 2-Oxoglutarate <=> Phenylpyruvate + L-Glutamate (R00694, EC 2.6.1.9). Catalysed by histidinol-phosphate aminotransferase: hisC (RX329_04650), hisC (RX329_12940), hisC (RX329_36300).
